Cardiolipin Biosynthesis CL(22:5(7Z,10Z,13Z,16Z,19Z)/22:5(7Z,10Z,13Z,16Z,19Z)/20:3(11Z,14Z,17Z)/14:0) (SMP0255454)

Organism: Homo sapiens
Category: Metabolite Pathway / Metabolic

Summary:
Cardiolipin (CL) is an important component of the inner mitochondrial membrane where it constitutes about 20% of the total lipid composition. It is essential for the optimal function of numerous enzymes that are involved in mitochondrial energy metabolism (Wikipedia). Cardiolipin biosynthesis occurs mainly in the mitochondria, but there also exists an alternative synthesis route for CDP-diacylglycerol that takes place in the endoplasmic reticulum. This second route may supplement this pathway. All membrane-localized enzymes are coloured dark green in the image. First, dihydroxyacetone phosphate (or glycerone phosphate) from glycolysis is used by the cytosolic enzyme glycerol-3-phosphate dehydrogenase [NAD(+)] to synthesize sn-glycerol 3-phosphate. Second, the mitochondrial outer membrane enzyme glycerol-3-phosphate acyltransferase esterifies an acyl-group to the sn-1 position of sn-glycerol 3-phosphate to form 1-acyl-sn-glycerol 3-phosphate (lysophosphatidic acid or LPA). Third, the enzyme 1-acyl-sn-glycerol-3-phosphate acyltransferase converts LPA into phosphatidic acid (PA or 1,2-diacyl-sn-glycerol 3-phosphate) by esterifying an acyl-group to the sn-2 position of the glycerol backbone. PA is then transferred to the inner mitochondrial membrane to continue cardiolipin synthesis. Fourth, magnesium-dependent phosphatidate cytidylyltransferase catalyzes the conversion of PA into CDP-diacylglycerol. Fifth, CDP-diacylglycerol--glycerol-3-phosphate 3-phosphatidyltransferase synthesizes phosphatidylglycerophosphate (PGP). Sixth, phosphatidylglycerophosphatase and protein-tyrosine phosphatase dephosphorylates PGP to form phosphatidylglycerol (PG). Last, cardiolipin synthase catalyzes the synthesis of cardiolipin by transferring a phosphatidyl group from a second CDP-diacylglycerol to PG. It requires a divalent metal cation cofactor.

Reactions among these elements:
1. Dihydroxyacetone phosphate + NADH => Glycerol 3-phosphate + NAD; enzyme: Glycerol-3-phosphate dehydrogenase [NAD(+)], cytoplasmic (GPD1)
2. Clupanodonoyl-CoA + Glycerol 3-phosphate => Coenzyme A + LysoPA(22:5(7Z,10Z,13Z,16Z,19Z)/0:0); enzyme: Glycerol-3-phosphate acyltransferase (GPAM)
3. LysoPA(22:5(7Z,10Z,13Z,16Z,19Z)/0:0) + Clupanodonoyl-CoA => PA(22:5(7Z,10Z,13Z,16Z,19Z)/22:5(7Z,10Z,13Z,16Z,19Z)) + Coenzyme A; enzyme: 1-Acyl-sn-glycerol-3-phosphate acyltransferase epsilon (AGPAT5)
4. Cytidine triphosphate + PA(22:5(7Z,10Z,13Z,16Z,19Z)/22:5(7Z,10Z,13Z,16Z,19Z)) => Pyrophosphate + CDP-DG(22:5(7Z,10Z,13Z,16Z,19Z)/22:5(7Z,10Z,13Z,16Z,19Z)); enzyme: Phosphatidate cytidylyltransferase 2 (CDS2)
5. CDP-DG(22:5(7Z,10Z,13Z,16Z,19Z)/22:5(7Z,10Z,13Z,16Z,19Z)) + Glycerol 3-phosphate => PGP(22:5(7Z,10Z,13Z,16Z,19Z)/22:5(7Z,10Z,13Z,16Z,19Z)) + Cytidine monophosphate; enzyme: CDP-diacylglycerol--glycerol-3-phosphate 3-phosphatidyltransferase, mitochondrial (PGS1)

Proteins:
Glycerol-3-phosphate dehydrogenase [NAD(+)], cytoplasmic (GPD1, P21695); 1-Acyl-sn-glycerol-3-phosphate acyltransferase epsilon (AGPAT5, Q9NUQ2); Phosphatidate cytidylyltransferase 2 (CDS2, O95674); CDP-diacylglycerol--glycerol-3-phosphate 3-phosphatidyltransferase, mitochondrial (PGS1, Q32NB8); Phosphatidylglycerophosphatase and protein-tyrosine phosphatase 1 (PTPMT1, Q8WUK0); Cardiolipin synthase (CRLS1, Q9UJA2); Glycerol-3-phosphate acyltransferase

Genes in the diagram:
GPAM

Metabolites:
CDP-DG(22:5(7Z,10Z,13Z,16Z,19Z)/22:5(7Z,10Z,13Z,16Z,19Z)); Clupanodonoyl-CoA; Coenzyme A; Cytidine monophosphate; Cytidine triphosphate; Dihydroxyacetone phosphate; Glycerol 3-phosphate; Hydrogen Ion; LysoPA(22:5(7Z,10Z,13Z,16Z,19Z)/0:0); NAD; NADH; PA(22:5(7Z,10Z,13Z,16Z,19Z)/22:5(7Z,10Z,13Z,16Z,19Z)); PG(16:0/16:0); PGP(22:5(7Z,10Z,13Z,16Z,19Z)/22:5(7Z,10Z,13Z,16Z,19Z)); Phosphate; Pyrophosphate; Water

References:
PMID 16678169, PMID 21173190, PMID 22409430, PMID 18238778, PMID 16460752, PMID 24549054, PMID 7772607, PMID 14702039, PMID 17974005